Glycine, serine and threonine metabolism in an organism or community that the file does not name
Subsystem of SRR9206317.asm1 (Gibbons-Lab/2021_microbiome_course_data), a genome-scale metabolic model of an organism or community that the file does not name. It holds 7 reactions and 9 genes.
The model file names no subsystems; reactions are grouped by the subsystem or pathway that their identifiers have in BiGG, VMH, KEGG or MetaCyc, so a group may be only a fragment of its pathway.

1. CHOLD3
   Choline + NADP+ => Betaine aldehyde + H+ + NADPH  (cytosol)
   Genes: k141_0_54 or k141_38_211

2. Betaine-aldehyde dehydrogenase (BETALDHx), EC 1.2.1.8
   Betaine aldehyde + H2O + NAD+ => Glycine betaine + 2 H+ + NADH  (cytosol)

3. Glycine-cleavage complex (GCCa), EC 1.4.4.2
   Glycine + H+ + Lipoylprotein S2X => S Aminomethyldihydrolipoylprotein CH6NS2X + CO2  (cytosol)
   Genes: k141_6_86 or (k141_0_175 and k141_6_86) or (k141_6_25 and k141_6_86) or (k141_59_172 and k141_6_25 and k141_6_86)

4. 2-Oxobutanoate dehydrogenase, cytosolic (OBDHc)
   2-Oxobutanoate + CoA + NAD+ => CO2 + NADH + Propanoyl-CoA  (cytosol)
   Genes: k141_59_172 or k141_60_3

5. SERDA
   L-Serine => 2-aminoprop-2-enoate + H2O + H+  (cytosol)
   Genes: k141_0_126

6. APDH
   2-aminoprop-2-enoate + H2O + H+ => Ammonium + Pyruvate  (cytosol)

7. Serine racemase (SERR), EC 5.1.1.10, 5.1.1.18
   L-Serine <=> D-Serine  (cytosol)
   Genes: k141_57_40

Genes: k141_0_54, k141_38_211, k141_6_86, k141_0_175, k141_6_25, k141_59_172, k141_60_3, k141_0_126, k141_57_40